genome2 (anttonalberdi/metadeep): purine ribonucleosides degradation
Organism: an organism or community that the file does not name
6 reactions and 3 genes.
The model file names no subsystems; reactions are grouped by the subsystem or pathway that their identifiers have in BiGG, VMH, KEGG or MetaCyc, so a group may be only a fragment of its pathway.

1. guanosine phosphorylase (RXN0-5199)
   guanosine + phosphate ⇌ guanine + α-D-ribose-1-phosphate  (cytosol)
   Genes: NODE_65_length_136160_cov_47.507241_98

2. α-D-ribose 1,5-phosphomutase (PPENTOMUT-RXN)
   α-D-ribose-1-phosphate → D-ribose 5-phosphate  (cytosol)
   Genes: NODE_685_length_40192_cov_55.029549_37

3. adenosine phosphorylase (ADENPHOSPHOR-RXN)
   adenosine + phosphate ⇌ adenine + α-D-ribose-1-phosphate  (cytosol)
   Genes: NODE_65_length_136160_cov_47.507241_98

4. inosine phosphorylase (INOPHOSPHOR-RXN)
   inosine + phosphate ⇌ hypoxanthine + α-D-ribose-1-phosphate  (cytosol)
   Genes: NODE_65_length_136160_cov_47.507241_98

5. xanthosine phosphorylase (XANTHOSINEPHOSPHORY-RXN)
   xanthosine + phosphate ⇌ xanthine + α-D-ribose-1-phosphate  (cytosol)
   Genes: NODE_65_length_136160_cov_47.507241_98

6. adenosine deaminase (ADENODEAMIN-RXN)
   adenosine + H2O + H+ → inosine + ammonium  (cytosol)
   Genes: NODE_42_length_169052_cov_52.594993_52